6-hydroxymethyl-dihydropterin diphosphate biosynthesis III (Chlamydia) in an organism or community that the file does not name
Subsystem of C_beijerinckii_13821 (DriesClose/Validation-PaRMMoSaHN), a genome-scale metabolic model of an organism or community that the file does not name. It holds 4 reactions and 2 genes.

1. GTP 7,8-8,9-dihydrolase (diphosphate-forming), EC 3.5.4.25
   3 H2O + GTP => PPi + 3 H+ + Formate + 2,5-Diamino-6-(5'-phosphoribosylamino)-4-pyrimidineone  (cytosol)
   Genes: EGBHEG_19800
   KEGG R00425; MetaNetX MNXR100455

2. 2-amino-4-hydroxy-6-(D-erythro-1,2,3-trihydroxypropyl)-7,8-dihydropteridine glycolaldehyde-lyase, EC 4.1.2.25
   Dihydroneopterin => Glycolaldehyde + 6-hydroxymethyl dihydropterin  (cytosol)
   Genes: EGBHEG_23985
   MetaNetX MNXR97415

3. ATP:2-amino-4-hydroxy-6-hydroxymethyl-7,8-dihydropteridine 6'-pyrophosphotransferase, EC 2.7.6.3
   ATP + 6-hydroxymethyl dihydropterin => H+ + AMP + 2-Amino-4-hydroxy-6-hydroxymethyl-7-8-dihydropteridinediphosphate  (cytosol)
   Genes: EGBHEG_23985
   KEGG R03503; MetaNetX MNXR100694

4. 2-amino-4-hydroxy-6-hydroxymethyldihydropteridine diphosphokinase, EC 2.7.6.3
   ATP + 2-amino-6-[1-hydroxyethyl]-7-methyl-7,8-dihydropterin => 2 H+ + AMP + [1-(2-amino-7-methyl-4-oxo-7,8-dihydro-3H-pteridin-6-yl)]ethyl diphosphate  (cytosol)
   Genes: EGBHEG_23985

Genes: EGBHEG_19800, EGBHEG_23985